Pathway: 2-Oxocarboxylic acid metabolism - Clostridium tetani 12124569
KEGG pathway ctet01210
Organism: Clostridium tetani 12124569 (Prokaryotes > Bacteria > Clostridia > Clostridium)
Derived from the reference map by orthology, which does not show that the pathway is active here.
Class: Pathway map

2-Oxocarboxylic acids, also called 2-oxo acids and alpha-keto acids, are the most elementary set of metabolites that includes pyruvate (2-oxopropanoate), 2-oxobutanoate, oxaloacetate (2-oxosuccinate) and 2-oxoglutarate. This diagram illustrates the architecture of chain extension and modification reaction modules for 2-oxocarboxylic acids. The chain extension module RM001 is a tricarboxylic pathway where acetyl-CoA derived carbon is used to extend the chain length by one. The chain modification modules RM002 (including RM032) and RM033, together with a reductive amination step (RC00006 or RC00036), generate basic and branched-chain amino acids, respectively. The modification module RM030 is used in the biosynthesis of glucosinolates, a class of plant secondary metabolites, for conversion to oxime followed by addition of thio-glucose moiety. Furthermore, the chain extension from 2-oxoadipate to 2-oxosuberate is followed by coenzyme B biosynthesis in methonogenic archaea.

Pyruvate oxidation, pyruvate => acetyl-CoA (module M00307, complete in this genome):
Step 1: Pyruvate + Thiamin diphosphate => 2-(alpha-Hydroxyethyl)thiamine diphosphate. Reaction R00014. No gene is listed for this step.
Step 2: 2-(alpha-Hydroxyethyl)thiamine diphosphate + Enzyme N6-(lipoyl)lysine => [Dihydrolipoyllysine-residue acetyltransferase] S-acetyldihydrolipoyllysine + Thiamin diphosphate. Reaction R03270. No gene is listed for this step.
Step 3: [Dihydrolipoyllysine-residue acetyltransferase] S-acetyldihydrolipoyllysine => Acetyl-CoA + Enzyme N6-(dihydrolipoyl)lysine. Reaction R02569. No gene is listed for this step.
  Alternative to steps 1-3: Pyruvate => Acetyl-CoA. Pyruvate + CoA + NAD+ <=> Acetyl-CoA + CO2 + NADH + H+ (R00209, EC 1.2.1.104). Catalysed by dihydrolipoyl dehydrogenase: BN906_02244. Alternatively: 2 Reduced ferredoxin + Acetyl-CoA + CO2 + 2 H+ <=> 2 Oxidized ferredoxin + Pyruvate + CoA (R01196, EC 1.2.7.1). Catalysed by pyruvate ferredoxin oxidoreductase alpha subunit: porA (BN906_02773); pyruvate ferredoxin oxidoreductase beta subunit: porB (BN906_02772); pyruvate ferredoxin oxidoreductase delta subunit: porD (BN906_02774); pyruvate ferredoxin oxidoreductase gamma subunit: porC (BN906_02775); pyruvate-ferredoxin/flavodoxin oxidoreductase: BN906_01235, BN906_01886. Alternatively: Pyruvate + CoA + Oxidized flavodoxin <=> Acetyl-CoA + CO2 + Reduced flavodoxin (R10866, EC 1.2.8.1). Catalysed by pyruvate-ferredoxin/flavodoxin oxidoreductase: BN906_01235, BN906_01886.
Step 4: Enzyme N6-(dihydrolipoyl)lysine => Enzyme N6-(lipoyl)lysine. Enzyme N6-(dihydrolipoyl)lysine + NAD+ <=> Enzyme N6-(lipoyl)lysine + NADH + H+ (R07618, EC 1.8.1.4). Catalysed by dihydrolipoyl dehydrogenase: BN906_02244.

Further reactions:
  3-Methyl-2-oxobutanoic acid <=> L-Valine. L-Valine + 2-Oxoglutarate <=> 3-Methyl-2-oxobutanoic acid + L-Glutamate (R01214, EC 2.6.1.42). Catalysed by branched-chain amino acid aminotransferase: BN906_01883.
  (S)-3-Methyl-2-oxopentanoic acid <=> L-Isoleucine. L-Isoleucine + 2-Oxoglutarate <=> (S)-3-Methyl-2-oxopentanoic acid + L-Glutamate (R02199, EC 2.6.1.42). Catalysed by branched-chain amino acid aminotransferase: BN906_01883.
  L-Aspartate => 4-Phospho-L-aspartate. ATP + L-Aspartate <=> ADP + 4-Phospho-L-aspartate (R00480, EC 2.7.2.4). Catalysed by aspartate kinase: BN906_01381, BN906_02569.
  4-Phospho-L-aspartate => L-Aspartate 4-semialdehyde. L-Aspartate 4-semialdehyde + Orthophosphate + NADP+ <=> 4-Phospho-L-aspartate + NADPH + H+ (R02291, EC 1.2.1.11). Catalysed by aspartate-semialdehyde dehydrogenase: BN906_02504.
  Links 2-Oxoglutarate + L-Phenylalanine and L-Glutamate + Phenylpyruvate. L-Phenylalanine + 2-Oxoglutarate <=> Phenylpyruvate + L-Glutamate (R00694, EC 2.6.1.1). Catalysed by aspartate aminotransferase: BN906_01392, BN906_01411.
  Links 2-Oxoglutarate + L-Tyrosine and L-Glutamate + 3-(4-Hydroxyphenyl)pyruvate. L-Tyrosine + 2-Oxoglutarate <=> 3-(4-Hydroxyphenyl)pyruvate + L-Glutamate (R00734, EC 2.6.1.1). Catalysed by aspartate aminotransferase: BN906_01392, BN906_01411.
  2-Oxoglutarate => Succinyl-CoA. 2-Oxoglutarate + CoA + NAD+ <=> Succinyl-CoA + CO2 + NADH + H+ (R08549, EC 1.2.1.105). Catalysed by dihydrolipoyl dehydrogenase: BN906_02244.
  2-Oxoadipate => Glutaryl-CoA. 2-Oxoadipate + CoA + NAD+ <=> Glutaryl-CoA + CO2 + NADH + H+ (R01933, EC 1.2.1.-). Catalysed by dihydrolipoyl dehydrogenase: BN906_02244.
  3-Methyl-2-oxobutanoic acid => 2-Methylpropanoyl-CoA. 3-Methyl-2-oxobutanoic acid + CoA + NAD+ <=> 2-Methylpropanoyl-CoA + CO2 + NADH + H+ (R01210, EC 1.2.1.25). Catalysed by dihydrolipoyl dehydrogenase: BN906_02244.
  2-Oxobutanoate => Propanoyl-CoA. 2 Oxidized ferredoxin + 2-Oxobutanoate + CoA <=> 2 Reduced ferredoxin + Propanoyl-CoA + CO2 + 2 H+ (R01199, EC 1.2.7.1). Catalysed by pyruvate ferredoxin oxidoreductase alpha subunit: porA; pyruvate ferredoxin oxidoreductase beta subunit: porB; pyruvate ferredoxin oxidoreductase delta subunit: porD; pyruvate ferredoxin oxidoreductase gamma subunit: porC.
  2-Oxobutanoate <=> (S)-2-Aminobutanoate. (S)-2-Aminobutanoate + 2-Oxoglutarate <=> 2-Oxobutanoate + L-Glutamate (R10991, EC 2.6.1.42). Catalysed by branched-chain amino acid aminotransferase: BN906_01883.
  (S)-3-Methyl-2-oxopentanoic acid => (S)-2-Methylbutanoyl-CoA. (S)-3-Methyl-2-oxopentanoic acid + CoA + NAD+ <=> (S)-2-Methylbutanoyl-CoA + CO2 + NADH + H+ (R03171, EC 1.2.1.25). Catalysed by dihydrolipoyl dehydrogenase: BN906_02244.
  Oxaloacetate <=> L-Aspartate. L-Aspartate + 2-Oxoglutarate <=> Oxaloacetate + L-Glutamate (R00355, EC 2.6.1.1). Catalysed by aspartate aminotransferase: BN906_01392, BN906_01411.
  4-Methyl-2-oxopentanoate <=> L-Leucine. L-Leucine + 2-Oxoglutarate <=> 4-Methyl-2-oxopentanoate + L-Glutamate (R01090, EC 2.6.1.42). Catalysed by branched-chain amino acid aminotransferase: BN906_01883.
  4-Methyl-2-oxopentanoate => 3-Methylbutanoyl-CoA. 4-Methyl-2-oxopentanoate + CoA + NAD+ <=> 3-Methylbutanoyl-CoA + CO2 + NADH + H+ (R01651, EC 1.2.1.25). Catalysed by dihydrolipoyl dehydrogenase: BN906_02244.
  Links 2-Oxo-5-methylthiopentanoic acid and Homomethionine. 2-Oxo-5-methylthiopentanoic acid + L-Amino acid <=> Homomethionine + 2-Oxo acid (R08622, EC 2.6.1.-). Catalysed by branched-chain amino acid aminotransferase: BN906_01883.
  Links 2-Oxo-6-methylthiohexanoic acid and Dihomomethionine. 2-Oxo-6-methylthiohexanoic acid + L-Amino acid <=> Dihomomethionine + 2-Oxo acid (R08626, EC 2.6.1.-). Catalysed by branched-chain amino acid aminotransferase: BN906_01883.

Modules complete in this genome:
  Pyruvate oxidation, pyruvate => acetyl-CoA (M00307)

Related pathways:
  Citrate cycle (TCA cycle); Arginine biosynthesis; Alanine, aspartate and glutamate metabolism; Glycine, serine and threonine metabolism; Cysteine and methionine metabolism; Valine, leucine and isoleucine biosynthesis; Lysine biosynthesis; Lysine degradation; Pyruvate metabolism; Propanoate metabolism; Methane metabolism
